One subsystem of AGORA 1.03 Shigella dysenteriae Sd197, a genome-scale metabolic model of Shigella dysenteriae Sd197: 16 reactions and 22 genes.

- L-fucose <=> L-fuculose in the cytosol. L-fucose isomerase (EC 5.3.1.3), encoded by g.231.peg.2328.
- ATP + L-fuculose => ADP + L-Fuculose 1-phosphate + proton in the cytosol. L-fuculokinase (EC 2.7.1.51), encoded by g.231.peg.2407.
- L-Fuculose 1-phosphate <=> Dihydroxyacetone phosphate + (S)-lactaldehyde in the cytosol. L-fuculose 1-phosphate aldolase (EC 4.1.2.17), encoded by g.231.peg.2493 or g.231.peg.3491.
- D-Fructose 1-phosphate <=> Dihydroxyacetone phosphate + D-Glyceraldehyde in the cytosol. D-Fructose 1-Phosphate D-Glyceraldehyde-3-Phosphate-Lyase (EC 4.1.2.13), encoded by g.231.peg.3249.
- L-Rhamnulose 1-phosphate <=> Dihydroxyacetone phosphate + (S)-lactaldehyde in the cytosol. Rhamnulose-1-phosphate aldolase (EC 4.1.2.19), encoded by g.231.peg.3439.
- ATP + L-fucose => ADP + L-Fucose 1-phosphate + proton in the cytosol. Fucokinase (EC 2.7.1.52), encoded by g.231.peg.1058.
- D-Mannose 6-phosphate <=> D-Fructose 6-phosphate in the cytosol. Mannose-6-Phosphate Isomerase (EC 5.3.1.8), encoded by g.231.peg.1190.
- Nicotinamide adenine dinucleotide + D-Sorbitol 6-phosphate <=> D-Fructose 6-phosphate + proton + Nicotinamide adenine dinucleotide - reduced in the cytosol. sorbitol-6-phosphate dehydrogenase (EC 1.1.1.140), encoded by g.231.peg.2258 or g.231.peg.2258.
- Water + D-Mannitol 1-phosphate => D-Mannitol + hydrogenphosphate in the cytosol. mannitol 1 phosphatase, encoded by g.231.peg.466.
- L-Rhamnose <=> L-Rhamnulose in the cytosol. L-rhamnose isomerase (EC 5.3.1.14), encoded by (g.231.peg.3019 or g.231.peg.3329) or (g.231.peg.3019 or g.231.peg.3329).
- ATP + L-Rhamnulose => ADP + proton + L-Rhamnulose 1-phosphate in the cytosol. rhamnulokinase (EC 2.7.1.5), encoded by g.231.peg.3217.
- Nicotinamide adenine dinucleotide + D-glucitol => D-Fructose + proton + Nicotinamide adenine dinucleotide - reduced in the cytosol. D-Sorbitol Dehydrogenase (D-Fructose Producing) (EC 1.1.1.14, 1.1.1.15), encoded by g.231.peg.4426.
- ATP + D-Fructose => ADP + D-Fructose 6-phosphate + proton in the cytosol. Hexokinase (D-Fructose:ATP) (EC 2.7.1.1, 2.7.1.4), encoded by g.231.peg.2079 or g.231.peg.846 or g.231.peg.2653 or g.231.peg.2765 or g.231.peg.4488.
- ATP + D-Fructose => ADP + D-Fructose 1-phosphate + proton in the cytosol. Ketohexokinase (EC 2.7.1.3), encoded by g.231.peg.3744.
- D-glucose <=> D-Fructose in the cytosol. xylose isomerase (EC 5.3.1.5), encoded by g.231.peg.4515.
- Nicotinamide adenine dinucleotide phosphate - reduced + L-Sorbose 1-phosphate <=> Nicotinamide adenine dinucleotide phosphate + D-Sorbitol 6-phosphate in the cytosol. L-sorbose 1-phosphate reductase, encoded by g.231.peg.4100.

Subsystem: Fructose and mannose metabolism